gapseq_com (YunliEricHsieh/IMIC): gamma-resorcylate degradation I
Organism: an organism or community that the file does not name
3 reactions and 2 genes.
The model file names no subsystems; reactions are grouped by the subsystem or pathway that their identifiers have in BiGG, VMH, KEGG or MetaCyc, so a group may be only a fragment of its pathway.

1. 3-oxoadipate:NAD+ oxidoreductase (MNXR107871_c8)
   H+-c0 + NADH-c0 + Maleylacetate-c0 => 3-Oxoadipate-c0 + NAD-c0  (c 8)
   Genes: HLX50_19445

2. 3-oxoadipate:NADP+ oxidoreductase (MNXR107872_c8)
   H+-c0 + Maleylacetate-c0 + NADPH-c0 => NADP-c0 + 3-Oxoadipate-c0  (c 8)

3. maleylacetate reductase (MNXR112661_c8)
   H+-c0 + NADH-c0 + 5-Methylmaleylacetate-c0 => 2-Methyl-3-oxoadipate-c0 + NAD-c0  (c 8)
   Genes: HLX50_20120